A KEGG organism pathway
Organism: Chlamydia muridarum Nigg3 CMUT3-5 (Prokaryotes > Bacteria > Chlamydiota > Chlamydia)
Derived from the reference map by orthology, which does not show that the pathway is active here.

[Reactions]
Malonyl-CoA + Acyl-carrier protein => Malonyl-[acyl-carrier protein]. Malonyl-CoA + Acyl-carrier protein <=> CoA + Malonyl-[acyl-carrier protein] (R01626, EC 2.3.1.39). Catalysed by [acyl-carrier-protein] S-malonyltransferase: TAC_02695.
Apo-[acyl-carrier protein] => Acyl-carrier protein. CoA + Apo-[acyl-carrier protein] <=> Adenosine 3',5'-bisphosphate + Acyl-carrier protein (R01625, EC 2.7.8.7). Catalysed by holo-[acyl-carrier protein] synthase: TAC_01945.

This pathway is Mycolic acid biosynthesis - Chlamydia muridarum Nigg3 CMUT3-5.
KEGG pathway cmz00074
Class: Metabolism > Lipid metabolism
